Burkholderia xenovorans LB400 SEED model (ModelSEED/ProjectNotebooks): Proline Synthesis
Organism: Paraburkholderia xenovorans LB400
5 reactions and 5 genes.

reaction | equation | compartment | EC | gene rule | PMID
ATP:L-glutamate 5-phosphotransferase | ATP + L-Glutamate + H+ ⇌ ADP + L-Glutamyl 5-phosphate | cytosol | 2.7.2.11 | peg.505 | -
L-Glutamate-5-semialdehyde:NADP+ 5-oxidoreductase (phosphorylationg) | NADPH + L-Glutamyl 5-phosphate → NADP + Phosphate + L-Glutamate5-semialdehyde | cytosol | 1.2.1.41 | peg.5291 | -
L-Proline:NAD+ 5-oxidoreductase | NAD + L-Proline ⇌ NADH + H+ + 1-Pyrroline-5-carboxylate | cytosol | 1.5.1.2 | (peg.1520) or (peg.7435) | -
L-Proline:NADP+ 5-oxidoreductase | NADP + L-Proline ⇌ NADPH + H+ + 1-Pyrroline-5-carboxylate | cytosol | 1.5.1.2 | (peg.1520) or (peg.7435) | -
L-Glutamate:NADP+ oxidoreductase (deaminating) | H2O + NADP + L-Glutamate ⇌ NADPH + NH3 + 2-Oxoglutarate + H+ | cytosol | 1.4.1.3 | peg.5273 | -

Genes: peg.505, peg.1520, peg.7435, peg.5291, peg.5273